# Cardiolipin Biosynthesis CL(18:1(9Z)/18:2(9Z,12Z)/18:0/14:0) (SMP0292251)

Organism: Mus musculus
Category: Metabolite Pathway / Metabolic

## Description
Cardiolipin (CL) is an important component of the inner mitochondrial membrane where it constitutes about 20% of the total lipid composition. It is essential for the optimal function of numerous enzymes that are involved in mitochondrial energy metabolism (Wikipedia). Cardiolipin biosynthesis occurs mainly in the mitochondria, but there also exists an alternative synthesis route for CDP-diacylglycerol that takes place in the endoplasmic reticulum. This second route may supplement this pathway. All membrane-localized enzymes are coloured dark green in the image. First, dihydroxyacetone phosphate (or glycerone phosphate) from glycolysis is used by the cytosolic enzyme glycerol-3-phosphate dehydrogenase [NAD(+)] to synthesize sn-glycerol 3-phosphate. Second, the mitochondrial outer membrane enzyme glycerol-3-phosphate acyltransferase esterifies an acyl-group to the sn-1 position of sn-glycerol 3-phosphate to form 1-acyl-sn-glycerol 3-phosphate (lysophosphatidic acid or LPA). Third, the enzyme 1-acyl-sn-glycerol-3-phosphate acyltransferase converts LPA into phosphatidic acid (PA or 1,2-diacyl-sn-glycerol 3-phosphate) by esterifying an acyl-group to the sn-2 position of the glycerol backbone. PA is then transferred to the inner mitochondrial membrane to continue cardiolipin synthesis. Fourth, magnesium-dependent phosphatidate cytidylyltransferase catalyzes the conversion of PA into CDP-diacylglycerol. Fifth, CDP-diacylglycerol--glycerol-3-phosphate 3-phosphatidyltransferase synthesizes phosphatidylglycerophosphate (PGP). Sixth, phosphatidylglycerophosphatase and protein-tyrosine phosphatase dephosphorylates PGP to form phosphatidylglycerol (PG). Last, cardiolipin synthase catalyzes the synthesis of cardiolipin by transferring a phosphatidyl group from a second CDP-diacylglycerol to PG. It requires a divalent metal cation cofactor.

## Reactions among these elements
1. Dihydroxyacetone phosphate + NADH => Glycerol 3-phosphate + NAD; catalyst: Glycerol-3-phosphate dehydrogenase [NAD(+)], cytoplasmic (Gpd1)
2. Oleoyl-CoA + Glycerol 3-phosphate => Coenzyme A + LysoPA(18:1(9Z)/0:0); catalyst: Glycerol-3-phosphate acyltransferase (Gpam), glycerol-3-phosphate acyltransferase
3. LysoPA(18:1(9Z)/0:0) + Linoleoyl-CoA => PA(18:1(9Z)/18:2(9Z,12Z)) + Coenzyme A; catalyst: 1-Acyl-sn-glycerol-3-phosphate acyltransferase epsilon (Agpat5)
4. Cytidine triphosphate + PA(18:1(9Z)/18:2(9Z,12Z)) => Pyrophosphate + CDP-DG(18:1(9Z)/18:2(9Z,12Z)); catalyst: Phosphatidate cytidylyltransferase 2 (Cds2)
5. CDP-DG(18:1(9Z)/18:2(9Z,12Z)) + Glycerol 3-phosphate => PGP(18:1(9Z)/18:2(9Z,12Z)) + Cytidine monophosphate; catalyst: CDP-diacylglycerol--glycerol-3-phosphate 3-phosphatidyltransferase, mitochondrial (Pgs1)

## Proteins
Glycerol-3-phosphate dehydrogenase [NAD(+)], cytoplasmic (Gpd1, P13707); Glycerol-3-phosphate dehydrogenase [NAD(+)], cytoplasmic (Gpd1, Q5DTS5); 1-Acyl-sn-glycerol-3-phosphate acyltransferase epsilon (Agpat5, Q9D1E8); 1-acyl-sn-glycerol-3-phosphate acyltransferase epsilon (Agpat5, Q8CGN6); Phosphatidate cytidylyltransferase 2 (Cds2, Q99L43); Phosphatidate cytidylyltransferase 2 (Cds2, Q6NSU1); CDP-diacylglycerol--glycerol-3-phosphate 3-phosphatidyltransferase, mitochondrial (Pgs1, Q8BHF7); CDP-diacylglycerol--glycerol-3-phosphate 3-phosphatidyltransferase, mitochondrial (Pgs1, Q8R4R7); Phosphatidylglycerophosphatase and protein-tyrosine phosphatase 1 (Ptpmt1, Q66GT5); Phosphatidylglycerophosphatase and protein-tyrosine phosphatase 1 (Ptpmt1, Q9D622); Glycerol-3-phosphate acyltransferase; Cardiolipin synthase

## Genes in the diagram
Gpam, Crls1

## Metabolites
CDP-DG(18:0/14:0); CDP-DG(18:1(9Z)/18:2(9Z,12Z)); Coenzyme A; Cytidine monophosphate; Cytidine triphosphate; Dihydroxyacetone phosphate; Glycerol 3-phosphate; Hydrogen Ion; Linoleoyl-CoA; LysoPA(18:1(9Z)/0:0); NAD; NADH; Oleoyl-CoA; PA(18:1(9Z)/18:2(9Z,12Z)); PG(16:0/16:0); PGP(18:1(9Z)/18:2(9Z,12Z)); Phosphate; Pyrophosphate; Water

## References
PMID 3027100, PMID 3755721, PMID 3015943, PMID 1721057, PMID 16682971, PMID 16141072